Cardiolipin Biosynthesis CL(18:4(6Z,9Z,12Z,15Z)/22:5(4Z,7Z,10Z,13Z,16Z)/20:4(5Z,8Z,11Z,14Z)/16:1(9Z)) (SMP0253469)

Organism: Homo sapiens
Category: Metabolite Pathway / Metabolic

Summary
Cardiolipin (CL) is an important component of the inner mitochondrial membrane where it constitutes about 20% of the total lipid composition. It is essential for the optimal function of numerous enzymes that are involved in mitochondrial energy metabolism (Wikipedia). Cardiolipin biosynthesis occurs mainly in the mitochondria, but there also exists an alternative synthesis route for CDP-diacylglycerol that takes place in the endoplasmic reticulum. This second route may supplement this pathway. All membrane-localized enzymes are coloured dark green in the image. First, dihydroxyacetone phosphate (or glycerone phosphate) from glycolysis is used by the cytosolic enzyme glycerol-3-phosphate dehydrogenase [NAD(+)] to synthesize sn-glycerol 3-phosphate. Second, the mitochondrial outer membrane enzyme glycerol-3-phosphate acyltransferase esterifies an acyl-group to the sn-1 position of sn-glycerol 3-phosphate to form 1-acyl-sn-glycerol 3-phosphate (lysophosphatidic acid or LPA). Third, the enzyme 1-acyl-sn-glycerol-3-phosphate acyltransferase converts LPA into phosphatidic acid (PA or 1,2-diacyl-sn-glycerol 3-phosphate) by esterifying an acyl-group to the sn-2 position of the glycerol backbone. PA is then transferred to the inner mitochondrial membrane to continue cardiolipin synthesis. Fourth, magnesium-dependent phosphatidate cytidylyltransferase catalyzes the conversion of PA into CDP-diacylglycerol. Fifth, CDP-diacylglycerol--glycerol-3-phosphate 3-phosphatidyltransferase synthesizes phosphatidylglycerophosphate (PGP). Sixth, phosphatidylglycerophosphatase and protein-tyrosine phosphatase dephosphorylates PGP to form phosphatidylglycerol (PG). Last, cardiolipin synthase catalyzes the synthesis of cardiolipin by transferring a phosphatidyl group from a second CDP-diacylglycerol to PG. It requires a divalent metal cation cofactor.

Reactions among these elements
1. Dihydroxyacetone phosphate + NADH => Glycerol 3-phosphate + NAD; enzyme: Glycerol-3-phosphate dehydrogenase [NAD(+)], cytoplasmic (GPD1)
2. Stearidonoyl-CoA + Glycerol 3-phosphate => Coenzyme A + LysoPA(18:4(6Z,9Z,12Z,15Z)/0:0); enzyme: Glycerol-3-phosphate acyltransferase (GPAM)
3. LysoPA(18:4(6Z,9Z,12Z,15Z)/0:0) + Osbondoyl-CoA => Coenzyme A + PA(18:4(6Z,9Z,12Z,15Z)/22:5(4Z,7Z,10Z,13Z,16Z)); enzyme: 1-Acyl-sn-glycerol-3-phosphate acyltransferase epsilon

Proteins
Glycerol-3-phosphate dehydrogenase [NAD(+)], cytoplasmic (GPD1, P21695); 1-Acyl-sn-glycerol-3-phosphate acyltransferase epsilon (AGPAT5, Q9NUQ2); Phosphatidate cytidylyltransferase 2 (CDS2, O95674); CDP-diacylglycerol--glycerol-3-phosphate 3-phosphatidyltransferase, mitochondrial (PGS1, Q32NB8); Phosphatidylglycerophosphatase and protein-tyrosine phosphatase 1 (PTPMT1, Q8WUK0); Cardiolipin synthase (CRLS1, Q9UJA2); Glycerol-3-phosphate acyltransferase

Genes in the diagram
GPAM

Metabolites
CDP-DG(20:4(5Z,8Z,11Z,14Z)/16:1(9Z)); Coenzyme A; Cytidine monophosphate; Cytidine triphosphate; Dihydroxyacetone phosphate; Glycerol 3-phosphate; Hydrogen Ion; LysoPA(18:4(6Z,9Z,12Z,15Z)/0:0); NAD; NADH; Osbondoyl-CoA; PA(18:4(6Z,9Z,12Z,15Z)/22:5(4Z,7Z,10Z,13Z,16Z)); PG(16:0/16:0); Phosphate; Pyrophosphate; Stearidonoyl-CoA; Water

References
PMID 16678169, PMID 21173190, PMID 22409430, PMID 16460752, PMID 24549054, PMID 7772607, PMID 14702039, PMID 17974005